One subsystem of The Consensus Genome-Scale Metabolic Model of Yeast (hongzhonglu/digital_cell_course), a genome-scale metabolic model of Saccharomyces cerevisiae S288C: 8 reactions and 21 genes.

1. 1,3-beta-glucan synthase, EC 2.4.1.34
   UDP-D-glucose [cytoplasm] => (1->3)-beta-D-glucan [cell envelope] + H+ [cytoplasm] + UDP [cytoplasm]
   Genes: (RHO1 and FKS1) or (RHO1 and GSC2) or (RHO1 and FKS3)
   Evidence: PMID 7649185
   KEGG R03118; MetaNetX MNXR143499
   Note: MetaNetX ID curated (PR #220)

2. 1,6-beta-glucan synthase
   UDP-D-glucose [cytoplasm] => (1->6)-beta-D-glucan [cell envelope] + H+ [cytoplasm] + UDP [cytoplasm]
   Genes: SKN1 or KRE6
   Evidence: PMID 8321211

3. alpha,alpha-trehalase, EC 3.2.1.28
   H2O + trehalose => 2 D-glucose  (vacuole)
   Genes: ATH1 or NTH2
   KEGG R00010; MetaNetX MNXR95163

4. alpha,alpha-trehalose-phosphate synthase (UDP-forming), EC 2.4.1.15, 3.1.3.12
   D-glucose 6-phosphate + UDP-D-glucose => alpha,alpha-trehalose 6-phosphate + H+ + UDP  (cytoplasm)
   Genes: (TPS1 and TPS2 and TSL1) or (TPS1 and TPS2 and TPS3)
   Evidence: PMID 21623372
   KEGG R00836; MetaNetX MNXR143415
   Note: MetaNetX ID curated (PR #220)

5. trehalose-phosphatase, EC 2.4.1.15, 3.1.3.12
   alpha,alpha-trehalose 6-phosphate + H2O => phosphate + trehalose  (cytoplasm)
   Genes: (TPS1 and TPS2 and TSL1) or (TPS1 and TPS2 and TPS3)
   Evidence: PMID 21623372
   KEGG R02778; MetaNetX MNXR104926

6. exo-1,3-beta-glucan glucohydrase, EC 3.2.1.58, 3.2.1.6
   (1->3)-beta-D-glucan + H2O => D-glucose  (extracellular)
   Genes: EXG2 or BGL2 or EXG1 or DSE4 or SPR1
   Evidence: PMID 8458852
   KEGG R00308; MetaNetX MNXR106465

7. glycogen (starch) synthase, EC 2.4.1.11, 2.4.1.186
   UDP-D-glucose => glycogen + H+ + UDP  (cytoplasm)
   Genes: (GSY1 and GLG2) or (GSY1 and GLG1) or (GLG2 and GSY2) or (GLG1 and GSY2)
   Evidence: PMID 8900126
   MetaNetX MNXR143136
   Note: MetaNetX ID curated (PR #220) | model.S(610,399) curated (PR #222)

8. alpha-glucosidase, EC 3.2.1.20
   H2O + 6-O-alpha-D-glucopyranosyl-D-fructofuranose => D-fructose + D-glucose  (cytoplasm)
   MetaNetX MNXR130717
   Note: added after the Biolog update (PR #149); sabiork:11700;6-O-alpha-D-glucopyranosyl-D-fructofuranose_C Source

Genes: RHO1, FKS1, GSC2, FKS3, SKN1, KRE6, ATH1, NTH2, TPS1, TPS2, TSL1, TPS3, EXG2, BGL2, EXG1, DSE4, SPR1, GSY1, GLG2, GLG1, GSY2

Subsystem: Starch and sucrose metabolism